Pentose phosphate pathway in Solitalea canadensis DSM 3403
Subsystem of KBase model GCF_000242635.2, a genome-scale metabolic model of Solitalea canadensis DSM 3403. It holds 10 reactions and 10 genes.
The model file names no subsystems; reactions are grouped by the subsystem or pathway that their identifiers have in BiGG, VMH, KEGG or MetaCyc, so a group may be only a fragment of its pathway.

1. 2-dehydro-3-deoxy-D-gluconate-6-phosphate D-glyceraldehyde-3-phosphate-lyase, EC 4.1.2.-, 4.1.2.14
   2-Keto-3-deoxy-6-phosphogluconate <-> Pyruvate + Glyceraldehyde3-phosphate  (cytosol)
   Genes: SOLCA_RS10365

2. sedoheptulose-7-phosphate:D-glyceraldehyde-3-phosphate glyceronetransferase, EC 2.2.1.2
   Glyceraldehyde3-phosphate + Sedoheptulose7-phosphate <-> D-fructose-6-phosphate + D-Erythrose4-phosphate  (cytosol)
   Genes: SOLCA_RS10970

3. Sedoheptulose-7-phosphate:D-glyceraldehyde-3-phosphate glycolaldehyde transferase, EC 2.2.1.1
   Glyceraldehyde3-phosphate + Sedoheptulose7-phosphate <-> ribose-5-phosphate + D-Xylulose5-phosphate  (cytosol)
   Genes: SOLCA_RS02615 or SOLCA_RS02620

4. D-ribose-5-phosphate aldose-ketose-isomerase, EC 5.3.1.6
   ribose-5-phosphate <-> D-Ribulose5-phosphate  (cytosol)
   Genes: SOLCA_RS15900

5. D-Ribulose-5-phosphate 3-epimerase, EC 5.1.3.1
   D-Ribulose5-phosphate <-> D-Xylulose5-phosphate  (cytosol)
   Genes: SOLCA_RS08830

6. ATP:D-ribose 5-phosphotransferase, EC 2.7.1.15
   ATP + D-Ribose <-> ADP + H+ + ribose-5-phosphate  (cytosol)
   Genes: SOLCA_RS15100

7. ATP:D-ribose-5-phosphate diphosphotransferase, EC 2.7.6.1
   ATP + ribose-5-phosphate <-> AMP + H+ + PRPP  (cytosol)
   Genes: SOLCA_RS14875

8. 6-Phospho-D-glucono-1,5-lactone lactonohydrolase, EC 3.1.1.31
   H2O + 6-phospho-D-glucono-1-5-lactone -> H+ + 6-Phospho-D-gluconate  (cytosol)
   Genes: SOLCA_RS13290

9. Deoxyribokinase, EC 2.7.1.15
   ADP + H+ + deoxyribose-5-phosphate <-> ATP + Thyminose  (cytosol)
   Genes: SOLCA_RS15100

10. D-Glucono-1,5-lactone lactonohydrolase, EC 3.1.1.17
   H2O + Gluconolactone -> H+ + GLCN  (cytosol)
   Genes: SOLCA_RS01170